lane122s000517_bin.2.s (franciscozorrilla/soil_auxo): Methylglyoxal Metabolism
Organism: an organism or community that the file does not name
4 reactions and 7 genes.
The model file names no subsystems; reactions are grouped by the subsystem or pathway that their identifiers have in BiGG, VMH, KEGG or MetaCyc, so a group may be only a fragment of its pathway.

1. Methylglyoxal synthase (MGSA), EC 4.2.3.3
   Dihydroxyacetone phosphate -> Methylglyoxal + Phosphate  (cytosol)
   Genes: NODE_9_length_211221_cov_71_469954_94 (can also be spontaneous)

2. Aldose reductase (methylglyoxal) (ALR2), EC 1.1.1.-
   H+ + Methylglyoxal + Nicotinamide adenine dinucleotide phosphate - reduced -> Acetol cytosol + Nicotinamide adenine dinucleotide phosphate  (cytosol)
   Genes: NODE_10_length_208034_cov_68_149170_16 or NODE_1_length_1116566_cov_69_660755_63 or NODE_3_length_535784_cov_72_801100_453 or NODE_6_length_251609_cov_69_498104_47

3. Lactoylglutathione lyase (LGTHL), EC 4.4.1.5
   Reduced glutathione + Methylglyoxal -> (R)-S-Lactoylglutathione  (cytosol)
   Genes: NODE_11_length_168147_cov_65_970560_91

4. Hydroxyacylglutathione hydrolase (GLYOX), EC 3.1.2.6
   H2O + (R)-S-Lactoylglutathione -> Reduced glutathione + H+ + D-Lactate  (cytosol)
   Genes: NODE_10_length_208034_cov_68_149170_55

Genes: NODE_10_length_208034_cov_68_149170_16, NODE_1_length_1116566_cov_69_660755_63, NODE_3_length_535784_cov_72_801100_453, NODE_6_length_251609_cov_69_498104_47, NODE_10_length_208034_cov_68_149170_55, NODE_11_length_168147_cov_65_970560_91, NODE_9_length_211221_cov_71_469954_94